2702.513 (emmamglass/bacterialvaginosis_interactions): D-Glutamine and D-glutamate metabolism
Organism: Gardnerella vaginalis
3 reactions and 3 genes.
The model file names no subsystems; reactions are grouped by the subsystem or pathway that their identifiers have in BiGG, VMH, KEGG or MetaCyc, so a group may be only a fragment of its pathway.
The model names genes by KEGG entries, such as gva:HMPREF0424_1100. These are probably homologs, not this organism's own genes.

1. UDP-N-acetylmuramate:L-alanine ligase (ADP-forming) (rxn02286_c), EC 6.3.2.8
   UDP-MurNAc + ATP + L-Alanine → ADP + Phosphate + H+ + UDP-N-acetylmuramoyl-L-alanine  (cytosol)
   Genes: gva:HMPREF0424_1100

2. UDP-N-acetylmuramoyl-L-alanine:D-glutamate ligase(ADP-forming) (rxn02008_c), EC 6.3.2.9
   UDP-N-acetylmuramoyl-L-alanine + D-Glutamate + ATP → UDP-N-acetylmuramoyl-L-alanyl-D-glutamate + ADP + Phosphate + H+  (cytosol)
   Genes: gva:HMPREF0424_1103

3. Glutamate Racemase (rxn00193_c), EC 5.1.1.3
   L-Glutamate ⇌ D-Glutamate  (cytosol)
   Genes: gva:HMPREF0424_0440